De Novo Triacylglycerol Biosynthesis TG(i-21:0/18:0/i-16:0) (SMP0040933, PW041837)

Organism: Homo sapiens
Category: Metabolic

Summary
A triglyceride (TG, triacylglycerol, TAG, or triacylglyceride) is an ester derived from glycerol and three fatty acids. Triglycerides are the main constituents of body fat in humans and other animals, as well as vegetable fat. They are also present in the blood to enable the bidirectional transference of adipose fat and blood glucose from the liver, and are a major component of human skin oils. (Wikipedia) De novo biosynthesis of triglycerides is also known as the phosphatidic acid pathway, and it is mainly associated with the liver and adipose tissue. All membrane-localized enzymes are coloured dark green in the image. First, dihydroxyacetone phosphate (or glycerone phosphate) from glycolysis is used by the cytosolic enzyme glycerol-3-phosphate dehydrogenase [NAD(+)] to synthesize sn-glycerol 3-phosphate. Second, the mitochondrial outer membrane enzyme glycerol-3-phosphate acyltransferase esterifies an acyl-group to the sn-1 position of sn-glycerol 3-phosphate to form 1-acyl-sn-glycerol 3-phosphate (lysophosphatidic acid or LPA). The next three steps are localized to the endoplasmic reticulum membrane. The enzyme 1-acyl-sn-glycerol-3-phosphate acyltransferase converts LPA into phosphatidic acid (1,2-diacyl-sn-glycerol 3-phosphate) by esterifying an acyl-group to the sn-2 position of the glycerol backbone. Next, magnesium-dependent phosphatidate phosphatase catalyzes the conversion of phosphatidic acid into diacylglycerol. Last, the enzyme diacylglycerol O-acyltransferase synthesizes triacylglycerol from diacylglycerol and a fatty acyl-CoA.

Proteins
Glycerol-3-phosphate acyltransferase 1, mitochondrial (GPAM, Q9HCL2); Glycerol-3-phosphate dehydrogenase [NAD(+)], cytoplasmic (GPD1, P21695); 1-acyl-sn-glycerol-3-phosphate acyltransferase alpha (AGPAT1, Q99943); Diacylglycerol O-acyltransferase 1 (DGAT1, O75907); Phosphatidate phosphatase LPIN1 (LPIN1, Q14693)

Metabolites
Coenzyme A; DG(i-21:0/18:0/0:0); Dihydroxyacetone phosphate; Glycerol 3-phosphate; Hydrogen Ion; Isoheneicosanoyl-CoA; Isohexadecanoyl-CoA; LPA(i-21:0/0:0); NAD; NADH; PA(i-21:0/18:0); Phosphate; Stearoyl-CoA; TG(i-21:0/18:0/i-16:0); Water

Steps
1. NADH + Dihydroxyacetone phosphate + Hydrogen Ion => NAD + Glycerol 3-phosphate; catalyst: Glycerol-3-phosphate dehydrogenase [NAD(+)], cytoplasmic (GPD1)
2. Isoheneicosanoyl-CoA + Glycerol 3-phosphate => Coenzyme A + LPA(i-21:0/0:0); catalyst: Glycerol-3-phosphate acyltransferase 1, mitochondrial (GPAM)
3. Stearoyl-CoA + LPA(i-21:0/0:0) => Coenzyme A + PA(i-21:0/18:0); catalyst: 1-acyl-sn-glycerol-3-phosphate acyltransferase alpha (AGPAT1)
4. Water + PA(i-21:0/18:0) => DG(i-21:0/18:0/0:0) + Phosphate; catalyst: Phosphatidate phosphatase LPIN1 (LPIN1)
5. Isohexadecanoyl-CoA + DG(i-21:0/18:0/0:0) => Coenzyme A + TG(i-21:0/18:0/i-16:0); catalyst: Diacylglycerol O-acyltransferase 1 (DGAT1)

Linked pathways
Glycolysis via Dihydroxyacetone phosphate

References
PMID 18238778, PMID 21873652, PMID 16214399, PMID 8944226, PMID 24549054, PMID 7772607, PMID 14702039, PMID 17974005